Carbon fixation in photosynthetic organisms in Gardnerella vaginalis AMD
Subsystem of 682147.3 (emmamglass/bacterialvaginosis_interactions), a genome-scale metabolic model of Gardnerella vaginalis AMD. It holds 3 reactions and 4 genes.
The model file names no subsystems; reactions are grouped by the subsystem or pathway that their identifiers have in BiGG, VMH, KEGG or MetaCyc, so a group may be only a fragment of its pathway.
Identifiers like gvg:HMPREF0421_20576 are KEGG genes, often of other species, which seem to stand in for this genome's matching genes.

- 6-O-phosphonato-beta-D-fructofuranose + Phosphate -> D-Erythrose4-phosphate + H2O + Acetylphosphate in the cytosol. D-fructose-6-phosphate D-erythrose-4-phosphate-lyase (adding phosphate, acetyl-phosphate-forming) (EC 4.1.2.22), encoded by gvg:HMPREF0421_20576.
- D-fructose-6-phosphate + Glyceraldehyde3-phosphate <-> D-Xylulose5-phosphate + D-Erythrose4-phosphate in the cytosol. Transketolase, Putative (EC 2.2.1.1), encoded by apv:Apar_0129 or gva:HMPREF0424_0902.
- Glycerone-phosphate + D-Erythrose4-phosphate <-> Sedoheptulose 1,7-bisphosphate in the cytosol. Sedoheptulose 1,7-Bisphosphate D-Glyceraldehyde-3-Phosphate-Lyase (EC 4.1.2.-, 4.1.2.13), encoded by gva:HMPREF0424_0114.

Genes: gvg:HMPREF0421_20576, apv:Apar_0129, gva:HMPREF0424_0902, gva:HMPREF0424_0114